# Cardiolipin Biosynthesis CL(10:0/a-17:0/a-21:0/i-21:0) (SMP0602132)

Organism: Rattus norvegicus
Category: Metabolite Pathway / Metabolic
Propagated by homology from SMP0180005

## Description
Cardiolipin (CL) is an important component of the inner mitochondrial membrane where it constitutes about 20% of the total lipid composition. It is essential for the optimal function of numerous enzymes that are involved in mitochondrial energy metabolism (Wikipedia). Cardiolipin biosynthesis occurs mainly in the mitochondria, but there also exists an alternative synthesis route for CDP-diacylglycerol that takes place in the endoplasmic reticulum. This second route may supplement this pathway. All membrane-localized enzymes are coloured dark green in the image. First, dihydroxyacetone phosphate (or glycerone phosphate) from glycolysis is used by the cytosolic enzyme glycerol-3-phosphate dehydrogenase [NAD(+)] to synthesize sn-glycerol 3-phosphate. Second, the mitochondrial outer membrane enzyme glycerol-3-phosphate acyltransferase esterifies an acyl-group to the sn-1 position of sn-glycerol 3-phosphate to form 1-acyl-sn-glycerol 3-phosphate (lysophosphatidic acid or LPA). Third, the enzyme 1-acyl-sn-glycerol-3-phosphate acyltransferase converts LPA into phosphatidic acid (PA or 1,2-diacyl-sn-glycerol 3-phosphate) by esterifying an acyl-group to the sn-2 position of the glycerol backbone. PA is then transferred to the inner mitochondrial membrane to continue cardiolipin synthesis. Fourth, magnesium-dependent phosphatidate cytidylyltransferase catalyzes the conversion of PA into CDP-diacylglycerol. Fifth, CDP-diacylglycerol--glycerol-3-phosphate 3-phosphatidyltransferase synthesizes phosphatidylglycerophosphate (PGP). Sixth, phosphatidylglycerophosphatase and protein-tyrosine phosphatase dephosphorylates PGP to form phosphatidylglycerol (PG). Last, cardiolipin synthase catalyzes the synthesis of cardiolipin by transferring a phosphatidyl group from a second CDP-diacylglycerol to PG. It requires a divalent metal cation cofactor.

## References
PMID 15057822, PMID 22673903, PMID 15489334, PMID 15632090